Reactions with no subsystem in Aphanizomenon flos-aquae (part 2 of 2)
Subsystem of 1176.0 (lanl/friendlyNets), a genome-scale metabolic model of Aphanizomenon flos-aquae. It holds 263 reactions and 237 genes.

reaction | equation | compartment | EC | gene rule | PMID
isopentadecanoyl-phosphatidate cytidylyltransferase | CTP + 1,2-diisopentadecanoyl-sn-glycerol 3-phosphate => PPi + H+ + CDP-1,2-diisopentadecanoylglycerol | cytosol | 2.7.7.41 | MBD2279583.1 | -
anteisopentadecanoyl-lipoteichoic acid synthesis (n=24), linked, N-acetylglucosamine substituted | Anteisopentadecanoyllipoteichoic acid (n=24), linked, unsubstituted + 24 UDP-N-acetylglucosamine <=> Anteisopentadecanoyllipoteichoic acid (n=24), linked, N-acetyl-D-glucosamine + 24 UDP | cytosol | 2.7.8.- | MBD2281309.1 | -
8-methyl-trans-dec-2-enoyl-ACP:NAD+ oxidoreductase (A-specific) | 8-methyl-trans-dec-2-enoyl-ACP + NADH + H+ => 8-methyl-decanoyl-ACP + NAD | cytosol | 1.3.1.0 | MBD2277752.1 | -
diacylglycerol kinase (n-C18:1) | 1,2-Diacyl-sn-glycerol dioctadec-11-enoyl + ATP <=> 1,2-dioctadec-11-enoyl-sn-glycerol 3-phosphate + ADP | cytosol | 2.7.1.107 | MBD2278166.1 | -
CDP-diacylglycerol synthetase (n-C18:1) | CTP + 1,2-dioctadec-11-enoyl-sn-glycerol 3-phosphate => PPi + H+ + CDP-1,2-dioctadec-11-enoylglycerol | cytosol | 2.7.7.41 | MBD2279583.1 | -
diacylglycerol kinase (n-C16:0) | 1,2-Diacyl-sn-glycerol dihexadecanoyl + ATP => 1,2-dihexadecanoyl-sn-glycerol 3-phosphate + ADP | cytosol | 2.7.1.107 | MBD2278166.1 | -
CDP-diacylglycerol synthetase (n-C16:0) | CTP + 1,2-dihexadecanoyl-sn-glycerol 3-phosphate => PPi + H+ + CDP-1,2-dihexadecanoylglycerol | cytosol | 2.7.7.41 | MBD2279583.1 | -
14-methyl-trans-pentadec-2-enoyl-ACP:NAD+ oxidoreductase (A-specific) | 14-methyl-trans-pentadec-2-enoyl-ACP + NADH + H+ => 14-methyl-pentadecanoyl-ACP + NAD | cytosol | 1.3.1.0 | MBD2277752.1 | -
13-methyl-trans-tetra-dec-2-enoyl-ACP:NAD+ oxidoreductase (A-specific) | 13-methyl-trans-tetra-dec-2-enoyl-ACP + NADH + H+ => 13-methyl-tetra-decanoyl-ACP + NAD | cytosol | 1.3.1.0 | MBD2277752.1 | -
quinone reductase | NADPH + H+ + 2-Demethylmenaquinone 8 => NADP + 2-Demethylmenaquinol 8 | cytosol | 1.6.5.2, 1.6.99.6 | MBD2279475.1 or MBD2280263.1 | -
Undecaprenyl-diphospho-N-acetylmuramoyl-(N-acetylglucosamine)- | Undecaprenyl-diphospho-N-acetylmuramoyl-(N-acetylglucosamine)-L-alanyl-D-glutamyl-L-lysyl-D-alanyl-D-alanine + ATP + NH3 => Undecaprenyl-diphospho-N-acetylmuramoyl-(N-acetylglucosamine)-L-alanyl-D-glutaminyl-L-lysyl-D-alanyl-D-alanine + ADP + Phosphate + H+ | cytosol | 6.3.1.2 | MBD2279459.1 | -
10-methyl-trans-undec-2-enoyl-ACP:NAD+ oxidoreductase (A-specific) | 10-methyl-trans-undec-2-enoyl-ACP + NADH + H+ => 10-methyl-undecanoyl-ACP + NAD | cytosol | 1.3.1.0 | MBD2277752.1 | -
6-methyl-trans-hept-2-enoyl-ACP:NAD+ oxidoreductase (A-specific) | 6-methyl-trans-hept-2-enoyl-ACP + NADH + H+ => 6-methyl-heptanoyl-ACP + NAD | cytosol | 1.3.1.0 | MBD2277752.1 | -
11-methyl-3-hydroxy-dodecanoyl-ACP hydro-lyase | 11-methyl-3-hydroxy-dodecanoyl-ACP <=> 11-methyl-trans-dodec-2-enoyl-ACP + H2O | cytosol | 4.2.1.0 | MBD2277861.1 | -
11-methyl-trans-dodec-2-enoyl-ACP:NAD+ oxidoreductase (A-specific) | NADH + H+ + 11-methyl-trans-dodec-2-enoyl-ACP => 11-methyl-dodecanoyl-ACP + NAD | cytosol | 1.3.1.0 | MBD2277752.1 | -
guanylate kinase (GMP:dATP) | H+ + dATP + GMP <=> GDP + dADP | cytosol | - | MBD2277561.1 | -
RNA transcription | => RNA transcription | cytosol | - | MBD2279215.1 and MBD2279921.1 and (MBD2278009.1 or MBD2280019.1 or MBD2280018.1) and MBD2277762.1 and MBD2277001.1 and MBD2279215.1 and MBD2277389.1 and MBD2277061.1 | -
3-hydroxyacyl-[acyl-carrier-protein] dehydratase (n-C12:1) | (R)-3-hydroxy-cis-dodec-5-enoyl-[acyl-carrier protein] <=> trans-3-cis-5-dodecenoyl-[acyl-carrier protein] + H2O | cytosol | 4.2.1.61 | MBD2277861.1 | -
murein D,D-carboxypeptidase (murein5p4p) (periplasm) | two linked disacharide pentapeptide and tetrapeptide murein units (uncrosslinked, middle of chain) + H2O <=> D-Alanine + two linked disacharide tetrapeptide murein units (uncrosslinked, middle of chain) | cytosol | 3.4.16.4 | MBD2281031.1 or MBD2277630.1 or MBD2277048.1 | -
UDP-N-acetylmuramoyl-L-alanyl-D-gamma-glutamyl-meso-2,6-diaminopimelate-D-alanine L,D-carboxypeptidase | UDP-N-acetylmuramoyl-L-alanyl-D-gamma-glutamyl-meso-2,6-diaminopimelate-D-alanine + H2O <=> UDP-N-acetylmuramoyl-L-alanyl-D-gamma-glutamyl-meso-2-6-diaminopimelate + D-Alanine | cytosol | - | MBD2277613.1 | -
murein D,D-carboxypeptidase (murein5px4p) (periplasm) | two disacharide linked murein units, pentapeptide crosslinked tetrapeptide (A2pm->D-ala) (middle of chain) + H2O <=> D-Alanine + two disacharide linked murein units, tetrapeptide corsslinked tetrapeptide (A2pm->D-ala) (middle of chain) | cytosol | 3.4.16.4 | MBD2281031.1 or MBD2277630.1 or MBD2277048.1 | -
murein D,D-endopeptidase (murein4px4p) (periplasm) | two disacharide linked murein units, tetrapeptide corsslinked tetrapeptide (A2pm->D-ala) (middle of chain) + H2O <=> two linked disacharide tetrapeptide murein units (uncrosslinked, middle of chain) | cytosol | - | MBD2281031.1 or MBD2277630.1 or MBD2277048.1 | -
Ferrocytochrome-c:oxygen oxidoreductase | 4 Cytochrome c2+ + O2 + 4 H+ => 4 Cytochrome c3+ + 2 H2O | cytosol | 1.7.2.1, 1.9.3.1 | MBD2281565.1 or MBD2278827.1 or MBD2280909.1 or MBD2278828.1 or MBD2280908.1 or MBD2281566.1 or MBD2278826.1 or MBD2280910.1 or MBD2281564.1 | -
14-methyl-3-hydroxy-hexa-decanoyl-ACP hydro-lyase | 14-methyl-3-hydroxy-hexa-decanoyl-ACP <=> 14-methyl-trans-hexa-dec-2-enoyl-ACP + H2O | cytosol | 4.2.1.0 | MBD2277861.1 | -
14-methyl-trans-hexa-dec-2-enoyl-ACP:NAD+ oxidoreductase (A-specific) | NADH + H+ + 14-methyl-trans-hexa-dec-2-enoyl-ACP => 14-methyl-hexa-decanoyl-ACP + NAD | cytosol | 1.3.1.0 | MBD2277752.1 | -
aldehyde dehydrogenase (aminoacetaldehyde, NAD) | Aminoacetaldehyde + H2O + NAD => NADH + Glycine + 2 H+ | cytosol | - | MBD2280800.1 or MBD2277853.1 | -
aminopeptidase | Ala-Leu + H2O => L-Alanine + L-Leucine | cytosol | 3.4.13.18 | MBD2278544.1 or MBD2278544.1 or MBD2281446.1 or MBD2278368.1 or MBD2280749.1 | -
NADPH Quinone Reductase (Menaquinone-8) | NADPH + H+ + Menaquinone 8 => NADP + Menaquinol 8 | cytosol | 1.6.99.6 | MBD2279475.1 or MBD2280263.1 | -
15-methyl-3-hydroxy-hexa-decanoyl-ACP hydro-lyase | 15-methyl-3-hydroxy-hexa-decanoyl-ACP <=> H2O + 15-methyl-trans-hexa-dec-2-enoyl-ACP | cytosol | 4.2.1.0 | MBD2277861.1 | -
15-methyl-trans-hexa-dec-2-enoyl-ACP:NAD+ oxidoreductase (A-specific) | 15-methyl-trans-hexa-dec-2-enoyl-ACP + NADH + H+ => 15-methyl-hexa-decanoyl-ACP + NAD | cytosol | 1.3.1.0 | MBD2277752.1 | -
FACOAL170(anteiso) | fa12 + ATP + CoA => fa12coa + PPi + AMP | cytosol | 6.2.1.3 | MBD2280227.1 or MBD2279730.1 or MBD2281511.1 | -
Protein biosynthesis | => Protein biosynthesis | cytosol | - | (MBD2280801.1 and MBD2279356.1 and MBD2277684.1 and MBD2277602.1 and MBD2278311.1 and MBD2277817.1 and MBD2276979.1 and MBD2277904.1 and MBD2276991.1 and MBD2281188.1 and MBD2277582.1 and MBD2280162.1 and MBD2280810.1 and (MBD2276849.1 or MBD2277920.1) and MBD2276999.1 and MBD2277005.1 and MBD2279088.1 and MBD2276983.1 and MBD2277852.1 and MBD2280809.1 and MBD2276980.1 and MBD2277037.1 and MBD2279658.1 and MBD2277004.1 and MBD2276976.1 and MBD2280220.1 and MBD2277774.1 and MBD2277636.1 and MBD2276986.1 and MBD2279965.1 and MBD2279920.1 and MBD2281029.1 and MBD2280791.1 and MBD2276978.1 and MBD2280966.1 and MBD2276988.1 and MBD2280167.1 and MBD2276993.1 and MBD2277812.1 and MBD2276977.1 and MBD2278942.1 and MBD2277601.1 and MBD2278493.1 and MBD2276982.1 and (MBD2277498.1 or MBD2281362.1) and MBD2279213.1 and MBD2276985.1 and MBD2278109.1 and MBD2277816.1 and MBD2276990.1 and MBD2281503.1 and MBD2281371.1 and MBD2276989.1 and MBD2278598.1 and MBD2276998.1 and MBD2277034.1 and MBD2281075.1 and MBD2278696.1 and MBD2276992.1 and MBD2277002.1 and MBD2278788.1 and MBD2280047.1 and MBD2277006.1 and MBD2279487.1 and MBD2277033.1 and MBD2279293.1 and MBD2277000.1 and MBD2276981.1 and MBD2277494.1 and MBD2276984.1 and MBD2277903.1 and MBD2276987.1) or MBD2280860.1 or MBD2277896.1 or MBD2277815.1 or MBD2277818.1 | -
polyphosphate kinase | ATP + Phosphate <=> ADP + PPi | cytosol | 2.7.4.1 | MBD2277805.1 | -
dTDP-6-deoxy-L-mannose:NADP+ 4-oxidoreductase | GDP-L-rhamnose + NADP <=> GDP-4-oxo-L-rhamnose + NADPH + H+ | cytosol | 1.1.1.133 | MBD2279635.1 | -
isohexadecanoyl-Diacylglycerol kinase | 1,2-Diisohexadecanoyl-sn-glycerol + ATP => ADP + 1,2-diisohexadecanoyl-sn-glycerol 3-phosphate | cytosol | 2.7.1.107 | MBD2278166.1 | -
isohexadecanoyl-phosphatidate cytidylyltransferase | 1,2-diisohexadecanoyl-sn-glycerol 3-phosphate + CTP => CDP-1,2-diisohexadecanoylglycerol + PPi + H+ | cytosol | 2.7.7.41 | MBD2279583.1 | -
Lysophospholipase L2 (2-acylglycerophosphoglycerol, n-C14:1) | 2-Acyl-sn-glycero-3-phosphoglycerol tetradec-7-enoyl + H2O => H+ + Glycerophosphoglycerol + tetradecenoate | cytosol | 3.1.1.5 | MBD2278949.1 | -
diacylglycerol kinase (n-C18:0) | 1,2-Diacyl-sn-glycerol dioctadecanoyl + ATP => ADP + 1,2-dioctadecanoyl-sn-glycerol 3-phosphate | cytosol | 2.7.1.107 | MBD2278166.1 | -
CDP-diacylglycerol synthetase (n-C18:0) | 1,2-dioctadecanoyl-sn-glycerol 3-phosphate + CTP => CDP-1,2-dioctadecanoylglycerol + PPi + H+ | cytosol | 2.7.7.41 | MBD2279583.1 | -
Adenosine 3',5'-bisphosphate 3'-phosphohydrolase | Adenosine 3-5-bisphosphate + H2O => Phosphate + AMP | cytosol | 3.1.3.7 | MBD2277583.1 | -
3-Phospho-D-glyceroyl phosphate phosphohydrolase | H2O + 1,3-Bisphospho-D-glycerate => Phosphate + H+ + 3-Phosphoglycerate | cytosol | 3.6.1.7 | MBD2279875.1 | -
ATP:D-fructose 6-phosphotransferase | D-Fructose + ATP => ADP + H+ + D-fructose-6-phosphate | cytosol | 2.7.1.1, 2.7.1.4 | MBD2278820.1 | -
D-mannose-6-phosphate aldose-ketose-isomerase | D-mannose-6-phosphate <=> D-fructose-6-phosphate | cytosol | 5.3.1.8 | MBD2277031.1 | -
D-glucose-6-phosphate aldose-ketose-isomerase | D-glucose-6-phosphate <=> D-fructose-6-phosphate | cytosol | 5.3.1.9 | MBD2280840.1 or MBD2280091.1 | -
1-octadec-7-enoyl-sn-glycerol 3-phosphate O-acyltransferase (n-C18:1) | Octadecenoyl-ACP + H+ + 1-octadec-11-enoyl-sn-glycerol 3-phosphate => ACP + 1,2-dioctadec-11-enoyl-sn-glycerol 3-phosphate | cytosol | 2.3.1.51 | MBD2280994.1 | -
isoheptadecanoyl-Diacylglycerol kinase | 1,2-Diisoheptadecanoyl-sn-glycerol + ATP <=> 1,2-diisoheptadecanoyl-sn-glycerol 3-phosphate + ADP | cytosol | 2.7.1.107 | MBD2278166.1 | -
isoheptadecanoyl-phosphatidate cytidylyltransferase | CTP + 1,2-diisoheptadecanoyl-sn-glycerol 3-phosphate => PPi + H+ + CDP-1,2-diisoheptadecanoylglycerol | cytosol | 2.7.7.41 | MBD2279583.1 | -
3-hydroxyacyl-[acyl-carrier-protein] dehydratase (n-C18:0) | R-3-Hydroxyoctadecanoyl-acyl-carrierprotein- <=> trans-octadec-2-enoyl-[acyl-carrier protein] + H2O | cytosol | 4.2.1.61 | MBD2277861.1 | -
enoyl-[acyl-carrier-protein] reductase (NADH) (n-C18:0) | NADH + H+ + trans-octadec-2-enoyl-[acyl-carrier protein] <=> Octadecanoyl-ACP + NAD | cytosol | 1.3.1.9 | MBD2277752.1 | -
teichuronic acid (n=45), unlinked, GalNAc-GlcA repeated | 45 UDP-N-acetyl-D-galactosamine + 45 UDPglucuronate <=> teichuronic acid (GlcA + GalNac, 45 repeating unit) + 45 UDP + 45 UMP | cytosol | - | MBD2279243.1 | -
10-methyl-3-hydroxy-dodecanoyl-ACP hydro-lyase | 10-methyl-3-hydroxy-dodecanoyl-ACP <=> 10-methyl-trans-dodec-2-enoyl-ACP + H2O | cytosol | 4.2.1.0 | MBD2277861.1 | -
10-methyl-trans-dodec-2-enoyl-ACP:NAD+ oxidoreductase (A-specific) | NADH + H+ + 10-methyl-trans-dodec-2-enoyl-ACP => 10-methyl-dodecanoyl-ACP + NAD | cytosol | 1.3.1.0 | MBD2277752.1 | -
3-Oxooctodecanoyl-ACP:malonyl-[acyl-carrier-protein] C-acyltransferase (decarboxylating) | hexadecanoyl-acp + Malonyl-acyl-carrierprotein- => CO2 + ACP + 3-Oxooctodecanoyl-ACP | cytosol | 2.3.1.0 | MBD2279518.1 or MBD2280528.1 or MBD2281229.1 | -
3-Hydroxyoctodecanoyl-ACP:NADP+ oxidoreductase | 3-Oxooctodecanoyl-ACP + NADPH + H+ <=> 3-Hydroxyoctodecanoyl-ACP + NADP | cytosol | 1.1.1.0 | MBD2281308.1 | -
trans-Octodec-2-enoyl-ACP hydro-lyase | 3-Hydroxyoctodecanoyl-ACP <=> trans-Octodec-2-enoyl-ACP + H2O | cytosol | 4.2.1.0 | MBD2277861.1 | -
isopentadecanoyl-lipoteichoic acid synthesis (n=24), linked, N-acetylglucosamine substituted | Isopentadecanoyllipoteichoic acid (n=24), linked, unsubstituted + 24 UDP-N-acetylglucosamine <=> Isopentadecanoyllipoteichoic acid (n=24), linked, N-acetyl-D-glucosamine + 24 UDP | cytosol | 2.7.8.- | MBD2281309.1 | -
anteisopentadecanoyl-Diacylglycerol kinase | 1,2-Dianteisopentadecanoyl-sn-glycerol + ATP <=> ADP + 1,2-dianteisopentadecanoyl-sn-glycerol 3-phosphate | cytosol | 2.7.1.107 | MBD2278166.1 | -
anteisopentadecanoyl-phosphatidate cytidylyltransferase | 1,2-dianteisopentadecanoyl-sn-glycerol 3-phosphate + CTP => PPi + H+ + CDP-1,2-dianteisopentadecanoylglycerol | cytosol | 2.7.7.41 | MBD2279583.1 | -
Lysophospholipase L2 (2-acylglycerophosphoethanolamine, n-C14:1) | 2-Acyl-sn-glycero-3-phosphoethanolamine tetradec-7-enoyl + H2O => H+ + Glycerophosphoethanolamine + tetradecenoate | cytosol | 3.1.1.5 | MBD2278949.1 | -
FACOAL140(ISO) | fa1 + ATP + CoA => fa1coa + PPi + AMP | cytosol | 6.2.1.3 | MBD2280227.1 or MBD2279730.1 or MBD2281511.1 | -
Glycolate oxidase | Glycolate + Ubiquinone-8 <=> Glyoxalate + Ubiquinol-8 | cytosol | - | MBD2278306.1 and MBD2277956.1 and MBD2277957.1 | -
aldehyde dehydrogenase (glyoxylate, NAD) | H2O + NAD + Glyoxalate <=> Oxalate + NADH + 2 H+ | cytosol | - | MBD2280800.1 or MBD2277853.1 | -
RXN-13329 | NH3 + Glyoxalate => H2O + Iminoglycine | cytosol | - | - | -
9-methyl-trans-dec-2-enoyl-ACP:NAD+ oxidoreductase (A-specific) | 9-methyl-trans-dec-2-enoyl-ACP + NADH + H+ => 9-methyl-decanoyl-ACP + NAD | cytosol | 1.3.1.0 | MBD2277752.1 | -
4-methyl-trans-pent-2-enoyl-ACP:NAD+ oxidoreductase (A-specific) | 4-methyl-trans-pent-2-enoyl-ACP + NADH + H+ => 4-methyl-pentanoyl-ACP + NAD | cytosol | 1.3.1.0 | MBD2277752.1 | -
12-methyl-trans-tridec-2-enoyl-ACP:NAD+ oxidoreductase (A-specific) | 12-methyl-trans-tridec-2-enoyl-ACP + NADH + H+ => 12-methyl-tridecanoyl-ACP + NAD | cytosol | 1.3.1.0 | MBD2277752.1 | -
Glycerone phosphate phosphohydrolase (alkaline optimum) | H2O + Glycerone-phosphate => Phosphate + Glycerone | cytosol | 3.1.3.1, 3.1.3.2 | MBD2281116.1 or MBD2280716.1 or MBD2279535.1 or MBD2277365.1 or MBD2278793.1 or MBD2280846.1 or MBD2280402.1 or MBD2280636.1 or MBD2280753.1 or MBD2281571.1 or MBD2280737.1 or MBD2278126.1 or MBD2279603.1 | -
4a-hydroxytetrahydrobiopterin hydro-lyase | 4a-Hydroxytetrahydrobiopterin <=> Dihydrobiopterin + H2O | cytosol | 4.2.1.96 | MBD2280259.1 | -
FACOAL170(ISO) | fa11 + ATP + CoA => fa11coa + PPi + AMP | cytosol | 6.2.1.3 | MBD2280227.1 or MBD2279730.1 or MBD2281511.1 | -
Lysophospholipase L1 (2-acylglycerophosphoethanolamine, n-C18:0) (periplasm) | H2O + H+ + L-2-Lysophosphatidylethanolamine => Glycerophosphoethanolamine + ocdca | cytosol | 3.1.1.5 | MBD2278949.1 | -
4-methyl-3-hydroxy-hexanoyl-ACP hydro-lyase | 4-methyl-3-hydroxy-hexanoyl-ACP <=> 4-methyl-trans-hex-2-enoyl-ACP + H2O | cytosol | 4.2.1.0 | MBD2277861.1 | -
4-methyl-trans-hex-2-enoyl-ACP:NAD+ oxidoreductase (A-specific) | NADH + H+ + 4-methyl-trans-hex-2-enoyl-ACP => 4-methyl-hexanoyl-ACP + NAD | cytosol | 1.3.1.0 | MBD2277752.1 | -
stearoyl-lipoteichoic acid synthesis (n=24), linked, N-acetylglucosamine substituted | Stearoyllipoteichoic acid (n=24), linked, unsubstituted + 24 UDP-N-acetylglucosamine <=> Stearoyllipoteichoic acid (n=24), linked, N-acetyl-D-glucosamine + 24 UDP | cytosol | 2.7.8.- | MBD2281309.1 | -
FACOAL150(ISO) | fa3 + ATP + CoA => fa3coa + PPi + AMP | cytosol | 6.2.1.3 | MBD2280227.1 or MBD2279730.1 or MBD2281511.1 | -
3-Hydroxy-2-methylpropanoate:NAD+ oxidoreductase | 3-Hydroxyisobutyrate + NAD <=> 3-Oxo-2-methylpropanoate + NADH + H+ | cytosol | 1.1.1.31 | MBD2278634.1 | -
Dihydrolipoamide:NAD+ oxidoreductase | NAD + Dihydrolipoamide <=> NADH + H+ + Lipoamide | cytosol | 1.8.1.4 | MBD2278471.1 or MBD2278471.1 | -
Glycolate oxidase | Glycolate + Menaquinone 8 => Glyoxalate + Menaquinol 8 | cytosol | - | MBD2278306.1 and MBD2277956.1 and MBD2277957.1 | -
isohexadecanoyl-lipoteichoic acid synthesis (n=24), linked, N-acetylglucosamine substituted | Isohexadecanoyllipoteichoic acid (n=24), linked, unsubstituted + 24 UDP-N-acetylglucosamine <=> Isohexadecanoyllipoteichoic acid (n=24), linked, N-acetyl-D-glucosamine + 24 UDP | cytosol | 2.7.8.- | MBD2281309.1 | -
Lysophospholipase L2 (2-acylglycerophosphotidate, n-C14:1) | 2-tetradec-7-enoyl-sn-glycerol 3-phosphate + H2O => 2 H+ + Glycerol-3-phosphate + tetradecenoate | cytosol | 3.1.1.5 | MBD2278949.1 | -
murein D,D-endopeptidase (murein4px4px4p) (periplasm) | three disacharide linked murein units (tetrapeptide crosslinked tetrapeptide (A2pm->D-ala) & tetrapeptide corsslinked tetrapeptide (A2pm->D-ala)) (middle of chain) + H2O <=> three disacharide linked murein units (tetrapeptide crosslinked tetrapeptide (A2pm->D-ala), one uncrosslinked tetrapaptide) (middle of chain) | cytosol | - | MBD2281031.1 or MBD2277630.1 or MBD2277048.1 | -
diacylglycerol kinase (n-C12:0) | 1,2-Diacyl-sn-glycerol didodecanoyl + ATP => ADP + 1,2-didodecanoyl-sn-glycerol 3-phosphate | cytosol | 2.7.1.107 | MBD2278166.1 | -
CDP-diacylglycerol synthetase (n-C12:0) | 1,2-didodecanoyl-sn-glycerol 3-phosphate + CTP => CDP-1,2-didodecanoylglycerol + PPi + H+ | cytosol | 2.7.7.41 | MBD2279583.1 | -
8-methyl-trans-non-2-enoyl-ACP:NAD+ oxidoreductase (A-specific) | 8-methyl-trans-non-2-enoyl-ACP + NADH + H+ => 8-methyl-nonanoyl-ACP + NAD | cytosol | 1.3.1.0 | MBD2277752.1 | -
Undecaprenyl-diphospho-N-acetylmuramoyl-(N-acetylglucosamine)- | ATP + NH3 + Undecaprenyl-diphospho-N-acetylmuramoyl--N-acetylglucosamine-L-ala-D-glu-meso-2-6-diaminopimeloyl-D-ala-D-ala => Undecaprenyl-diphospho-N-acetylmuramoyl-(N-acetylglucosamine)-L-alanyl-D-glutaminyl-meso-2,6-diaminopimeloyl-D-alanyl-D-alanine + ADP + Phosphate + H+ | cytosol | 6.3.1.2 | MBD2279459.1 | -
Maltodextrin phosphorylase (maltohexaose) | Phosphate + Maltohexaose <=> Glucose-1-phosphate + Maltopentaose | cytosol | - | MBD2279223.1 | -
Maltodextrin phosphorylase (maltopentaose) | Maltopentaose + Phosphate <=> Glucose-1-phosphate + Maltotetraose | cytosol | - | MBD2279223.1 | -
1,4-alpha-glucan-branching enzyme | Phosphate + Glycogen <=> Glucose-1-phosphate + glycogen(n-1) | cytosol | - | MBD2279223.1 | -
glycogen synthase (ADPGlc) | glycogen(n-1) + ADPglucose <=> Glycogen + ADP | cytosol | 2.4.1.21 | MBD2278313.1 | -
3-hydroxyacyl-[acyl-carrier-protein] dehydratase (n-C14:1) | (R)-3-hydroxy-cis-myristol-7-eoyl-[acyl-carrier protein] <=> trans-3-cis-7-myristoleoyl-[acyl-carrier protein] + H2O | cytosol | 4.2.1.61 | MBD2277861.1 | -
myristoyl-lipoteichoic acid synthesis (n=24), linked, N-acetylglucosamine substituted | Myristoyllipoteichoic acid (n=24), linked, unsubstituted + 24 UDP-N-acetylglucosamine <=> Myristoyllipoteichoic acid (n=24), linked, N-acetyl-D-glucosamine + 24 UDP | cytosol | 2.7.8.- | MBD2281309.1 | -
4-amino-2-methyl-5-phosphomethylpyrimidine synthetase | H2O + NAD + AIR <=> NADH + 2 Formate + 4 H+ + 4-Amino-5-phosphomethyl-2-methylpyrimidine | cytosol | - | MBD2278399.1 | -
isotetradecanoyl-Diacylglycerol kinase | 1,2-Diisotetradecanoyl-sn-glycerol + ATP <=> ADP + 1,2-diisotetradecanoyl-sn-glycerol 3-phosphate | cytosol | 2.7.1.107 | MBD2278166.1 | -
isotetradecanoyl-phosphatidate cytidylyltransferase | 1,2-diisotetradecanoyl-sn-glycerol 3-phosphate + CTP => CDP-1,2-diisotetradecanoylglycerol + PPi + H+ | cytosol | 2.7.7.41 | MBD2279583.1 | -
Glycolate oxidase | Glycolate + 2-Demethylmenaquinone 8 => Glyoxalate + 2-Demethylmenaquinol 8 | cytosol | - | MBD2278306.1 and MBD2277956.1 and MBD2277957.1 | -
isotetradecanoyl-lipoteichoic acid synthesis (n=24), linked, N-acetylglucosamine substituted | Isotetradecanoyllipoteichoic acid (n=24), linked, unsubstituted + 24 UDP-N-acetylglucosamine <=> Isotetradecanoyllipoteichoic acid (n=24), linked, N-acetyl-D-glucosamine + 24 UDP | cytosol | 2.7.8.- | MBD2281309.1 | -
polyphosphate kinase | ATP + PPi + H+ <=> ADP + Triphosphate | cytosol | 2.7.4.1 | MBD2277805.1 | -
adenylate kinase (Inorganic triphosphate) | AMP + Triphosphate <=> ADP + PPi | cytosol | - | MBD2281246.1 or MBD2276995.1 | -
rxn42230_c0 | Reduced-Flavoproteins + 2 Cbi(II) + 2 ATP <=> Oxidized-Flavoproteins + 3 H+ + 2 Triphosphate + 2 Adenosyl cobinamide | cytosol | 2.5.1.17 | MBD2278410.1 or MBD2277265.1 or MBD2278806.1 | -
Nucleoside triphosphate pyrophosphorylase (dttp) | H2O + TTP => PPi + 2 H+ + dTMP | cytosol | 3.6.1.- | MBD2277532.1 | -
diacylglycerol kinase (n-C14:0) | 1,2-Diacyl-sn-glycerol ditetradecanoyl + ATP => ADP + 1,2-ditetradecanoyl-sn-glycerol 3-phosphate | cytosol | 2.7.1.107 | MBD2278166.1 | -
(S)-2-Aceto-2-hydroxybutanoate pyruvate-lyase (carboxylating) | 2-Oxobutyrate + 2-Hydroxyethyl-ThPP <=> TPP + 2-Aceto-2-hydroxybutanoate | cytosol | 2.2.1.6 | MBD2277241.1 and MBD2277441.1 | -
Amylomaltase (maltohexaose) | Maltose + Maltohexaose <=> Maltoheptaose + D-Glucose | cytosol | 2.4.1.25 | MBD2279587.1 | -
4-(phosphonooxy)threonine:NAD oxidoreductase | NAD + 4-(Phosphonooxy)-threonine => NADH + CO2 + 3-Amino-2-oxopropyl phosphate | cytosol | 1.1.1.262 | MBD2280530.1 | -
diacylglycerol kinase (n-C16:1) | 1,2-Diacyl-sn-glycerol dihexadec-9-enoyl + ATP => ADP + 1,2-dihexadec-9-enoyl-sn-glycerol 3-phosphate | cytosol | 2.7.1.107 | MBD2278166.1 | -
CDP-diacylglycerol synthetase (n-C16:1) | 1,2-dihexadec-9-enoyl-sn-glycerol 3-phosphate + CTP => CDP-1,2-dihexadec-9-enoylglycerol + PPi + H+ | cytosol | 2.7.7.41 | MBD2279583.1 | -
rxn46549_c0 | NADP + Divinyl chlorophyllide a <=> hn + NADPH + H+ + Divinylprotochlorophyllide | cytosol | - | MBD2280916.1 | -
rxn04132 | 5-Hydroxyisourate + H2O => CO2 + H+ + (R)-Allantoin | cytosol | - | - | -
rxn04133 | H2O + 5-Hydroxyisourate => Allantoin + CO2 + H+ | cytosol | - | - | -
rxn12008 | all-trans-Heptaprenyl diphosphate + Isopentenyldiphosphate => PPi + H+ + Farnesylfarnesylgeraniol | cytosol | 2.5.1.- | - | -
LPS heptose kinase I (LPS core synthesis) | ATP + heptosyl-heptosyl-kdo2-lipidA => phospho-heptosyl-heptosyl-kdo2-lipidA + ADP + 4 H+ | cytosol | - | - | -
heptosyltransferase III (LPS core synthesis) | ADP-L-glycero-D-manno-heptose + phospho-heptosyl-heptosyl-kdo2-lipidA => ADP + heptosyl-phospho-heptosyl-heptosyl-kdo2-lipidA | cytosol | - | - | -
LPS heptose kinase II (LPS core synthesis) | heptosyl-phospho-heptosyl-heptosyl-kdo2-lipidA + ATP => phospho-heptosyl-phospho-heptosyl-heptosyl-kdo2-lipidA + ADP + H+ | cytosol | - | - | -
3-deoxy-D-manno-octulosonic acid transferase III (LPS core biosynthesis) | CMP-KDO + phospho-heptosyl-phospho-heptosyl-heptosyl-kdo2-lipidA => CMP + H+ + kdo-phospho-heptosyl-phospho-heptosyl-heptosyl-kdo2-lipidA | cytosol | - | - | -
rhamnosyltransferase I (LPS core biosynthesis) | kdo-phospho-heptosyl-phospho-heptosyl-heptosyl-kdo2-lipidA + 4 H+ + dTDP-rhamnose => inner core oligosaccharide lipid A + dTDP | cytosol | - | - | -
glucosyltransferase I (LPS core synthesis) | UDP-glucose + inner core oligosaccharide lipid A => UDP + 4 H+ + glucosyl-inner core oligosaccharide lipid A | cytosol | - | - | -
galactosyltransferase I (LPS core synthesis) | glucosyl-inner core oligosaccharide lipid A + UDP-glucose => galactosyl-glucosyl-inner core oligosaccharide lipid A + UDP | cytosol | - | - | -
glucosyltransferase II (LPS core synthesis) | UDP-glucose + galactosyl-glucosyl-inner core oligosaccharide lipid A => UDP + glucosyl-galactosyl-glucosyl-inner core oligosaccharide lipid A | cytosol | - | - | -
glucosyltransferase III (LPS core synthesis) | glucosyl-galactosyl-glucosyl-inner core oligosaccharide lipid A + UDP-glucose => UDP + glucosyl-glucosyl-galactosyl-glucosyl-inner core oligosaccharide lipid A | cytosol | - | - | -
heptosyltransferase IV (LPS core synthesis) | glucosyl-glucosyl-galactosyl-glucosyl-inner core oligosaccharide lipid A + ADP-L-glycero-D-manno-heptose => ADP + core oligosaccharide lipid A | cytosol | - | - | -
Biotin synthase | H2O + ATP + 2 NAD + H2S + Dethiobiotin => 2 NADH + PPi + AMP + 3 H+ + BIOT | cytosol | - | - | -
riboflavin synthase alpha chain | 5-Amino-6--5-phosphoribitylaminouracil + 4--1-D-Ribitylamino-5-aminouracil => Phosphate + 2 6-7-Dimethyl-8--1-D-ribityllumazine | cytosol | - | - | -
3-oxoacyl-[acyl-carrier-protein] reductase | NADPH + H+ + 3-oxodecanoyl-acp => NADP + 3-hydroxydecanoyl-acp | cytosol | - | - | -
3-hydroxyacyl-[acyl-carrier-protein] dehydrase | 3-hydroxydecanoyl-acp => H2O + (2E)-Decenoyl-[acp] | cytosol | - | - | -
4-amino-2-methyl-5-phosphomethylpyrimidine synthetase | H2O + AIR => 2 Formate + 4 H+ + 4-Amino-5-phosphomethyl-2-methylpyrimidine | cytosol | - | - | -
RXN-7678 | Chlorophyll b + NADP => 7(1)-Hydroxychlorophyll a + NADPH + O2 | cytosol | - | - | -
O3-acetyl-L-serine:thiosulfate 2-amino-2-carboxyethyltransferase (reducing, L-cysteine-forming) | H2S2O3 + trdrd + O-Acetyl-L-serine => Sulfite + trdox + Acetate + H+ + L-Cysteine | cytosol | 2.5.1.47, 2.5.1.49 | MBD2277597.1 or MBD2277136.1 or MBD2279859.1 | -
sulphite reductase | 3 H2O + H2S + 3 Oxidizedferredoxin <=> 6 H+ + Sulfite + 3 Reducedferredoxin | cytosol | 1.8.7.1 | MBD2277769.1 | -
pyruvate ferredoxin oxidoreductase | Reducedferredoxin + CO2 + Acetyl-CoA + H+ <=> Oxidizedferredoxin + CoA + Pyruvate | cytosol | 1.2.7.1 | MBD2279593.1 or MBD2281263.1 | -
UTP:pyruvate 2-O-phosphotransferase | UTP + Pyruvate => UDP + Phosphoenolpyruvate + H+ | cytosol | 2.7.1.40 | MBD2280616.1 or MBD2279641.1 | -
CTP:pyruvate 2-O-phosphotransferase | Pyruvate + CTP => Phosphoenolpyruvate + H+ + CDP | cytosol | 2.7.1.40 | MBD2280616.1 or MBD2279641.1 | -
Ferredoxin:NADP+ oxidoreductase | NADP + H+ + Reducedferredoxin <=> NADPH + Oxidizedferredoxin | cytosol | 1.18.1.2 | MBD2279052.1 | -
Ferredoxin:NADP+ oxidoreductase | NADPH + 2 Oxidizedferredoxin => NADP + H+ + 2 Reducedferredoxin | cytosol | 1.18.1.2 | MBD2279052.1 | -
peptide-methionine:thioredoxin-disulfide S-oxidoreductase | Peptide-L-methionine + H2O + trdox <=> Peptide-L-methionine (R)-S-oxide + trdrd | cytosol | 1.8.4.12 | MBD2279079.1 | -
AMP,sulfite:thioredoxin-disulfide oxidoreductase(adenosine-5'-phosphosulfate-forming) | APS + trdrd => AMP + H+ + Sulfite + trdox | cytosol | 1.8.4.10 | MBD2281044.1 | -
hydrogen peroxide reductase (thioredoxin) | H2O2 + trdrd => 2 H2O + trdox | cytosol | 1.11.1.- | MBD2280272.1 or MBD2280975.1 | -
biotin-carboxyl-carrier-protein:carbon-dioxide ligase (ADP-forming) | H2CO3 + Holo-[carboxylase] + ATP => Carboxybiotin-carboxyl-carrier protein + ADP + Phosphate + H+ | cytosol | 6.3.4.14 | MBD2277304.1 and MBD2280972.1 | -
Acetyl-CoA:carbon-dioxide ligase (ADP-forming) | Acetyl-CoA + Carboxybiotin-carboxyl-carrier protein => Malonyl-CoA + Holo-[carboxylase] | cytosol | 6.4.1.2 | MBD2277177.1 and MBD2277433.1 | -